Lreu_final_refined (Lactobacillus_reuteri_MM41A_GEM): Methylglyoxal Metabolism
Organism: Limosilactobacillus reuteri
3 reactions and 7 genes.
The model file names no subsystems; reactions are grouped by the subsystem or pathway that their identifiers have in BiGG, VMH, KEGG or MetaCyc, so a group may be only a fragment of its pathway.

1. Methylglyoxal synthase (MGSA), EC 4.2.3.3
   Dihydroxyacetone phosphate => Methylglyoxal + Phosphate  (cytosol)
   Genes: b0963_missing

2. Aldose reductase (methylglyoxal) (ALR2), EC 1.1.1.-
   H+ + Methylglyoxal + NADPH => Acetol cytosol + NADP+  (cytosol)
   Genes: (MBLCLPDI_01445 or MBLCLPDI_02063 or b0207_missing or b3001_missing) or MBLCLPDI_02000

3. Aldose reductase (methylglyoxal) (nadh) (ALR2x)
   H+ + Methylglyoxal + NADH => Acetol cytosol + NAD+  (cytosol)
   Genes: MBLCLPDI_01390